De Novo Triacylglycerol Biosynthesis TG(14:1(9Z)/18:1(11Z)/22:5(4Z,7Z,10Z,13Z,16Z)) (SMP0073235, PW074251)

Organism: Bos taurus
Category: Metabolic

Description:
A triglyceride (TG, triacylglycerol, TAG, or triacylglyceride) is an ester derived from glycerol and three fatty acids. Triglycerides are the main constituents of body fat in humans and other animals, as well as vegetable fat. They are also present in the blood to enable the bidirectional transference of adipose fat and blood glucose from the liver, and are a major component of human skin oils (Wikipedia). De novo biosynthesis of triglycerides is also known as the phosphatidic acid pathway, and it is mainly associated with the liver and adipose tissue. All membrane-localized enzymes are coloured dark green in the image. First, dihydroxyacetone phosphate (or glycerone phosphate) from glycolysis is used by the cytosolic enzyme glycerol-3-phosphate dehydrogenase [NAD(+)] to synthesize sn-glycerol 3-phosphate. Second, the mitochondrial outer membrane enzyme glycerol-3-phosphate acyltransferase esterifies an acyl-group to the sn-1 position of sn-glycerol 3-phosphate to form 1-acyl-sn-glycerol 3-phosphate (lysophosphatidic acid or LPA). The next three steps are localized to the endoplasmic reticulum membrane. The enzyme 1-acyl-sn-glycerol-3-phosphate acyltransferase converts LPA into phosphatidic acid (1,2-diacyl-sn-glycerol 3-phosphate) by esterifying an acyl-group to the sn-2 position of the glycerol backbone. Next, magnesium-dependent phosphatidate phosphatase catalyzes the conversion of phosphatidic acid into diacylglycerol. Last, the enzyme diacylglycerol O-acyltransferase synthesizes triacylglycerol from diacylglycerol and a fatty acyl-CoA.

Steps:
1. NADH + Dihydroxyacetone phosphate + Hydrogen Ion => NAD + Glycerol 3-phosphate; catalyst: Glycerol-3-phosphate dehydrogenase [NAD(+)], cytoplasmic (GPD1)
2. Myristoleoyl-CoA + Glycerol 3-phosphate => Coenzyme A + LPA(14:1(9Z)/0:0); catalyst: Dihydroxyacetone phosphate acyltransferase (GNPAT)
3. Transport: LPA(14:1(9Z)/0:0) [Mitochondrial Outer Membrane] => LPA(14:1(9Z)/0:0) [Endoplasmic Reticulum Membrane]
4. LPA(14:1(9Z)/0:0) + cis-Vaccenoyl-CoA => Coenzyme A + PA(14:1(9Z)/18:1(11Z)); catalyst: 1-acyl-sn-glycerol-3-phosphate acyltransferase alpha (AGPAT1)
5. Water + PA(14:1(9Z)/18:1(11Z)) => DG(14:1(9Z)/18:1(11Z)/0:0) + Phosphate; catalyst: Lipin 1 (LPIN1)
6. Osbondoyl-CoA + DG(14:1(9Z)/18:1(11Z)/0:0) => Coenzyme A + TG(14:1(9Z)/18:1(11Z)/22:5(4Z,7Z,10Z,13Z,16Z)); catalyst: Diacylglycerol O-acyltransferase 1 (DGAT1)

Linked pathways:
Glycolysis via Dihydroxyacetone phosphate

Proteins:
Glycerol-3-phosphate dehydrogenase [NAD(+)], cytoplasmic (GPD1, Q5EA88); Dihydroxyacetone phosphate acyltransferase (GNPAT, A4IF87); Lipin 1 (LPIN1, E1BPE8); Diacylglycerol O-acyltransferase 1 (DGAT1, Q8MK44); 1-acyl-sn-glycerol-3-phosphate acyltransferase alpha (AGPAT1, Q95JH2)

Metabolites:
Coenzyme A; DG(14:1(9Z)/18:1(11Z)/0:0); Dihydroxyacetone phosphate; Glycerol 3-phosphate; Hydrogen Ion; LPA(14:1(9Z)/0:0); Myristoleoyl-CoA; NAD; NADH; Osbondoyl-CoA; PA(14:1(9Z)/18:1(11Z)); Phosphate; TG(14:1(9Z)/18:1(11Z)/22:5(4Z,7Z,10Z,13Z,16Z)); Water; cis-Vaccenoyl-CoA